One subsystem of Path2Models BMID000000141158, a genome-scale metabolic model of Lactobacillus gasseri (strain ATCC 33323 / DSM 20243): 19 reactions and 29 genes.
The model assigns no subsystems; reactions are grouped by the KEGG pathway of their KEGG reaction, so a group may be only a fragment of its pathway. Arrows are two-way because the pipeline did not curate directions.

reaction | equation | compartment | EC | gene rule | PMID
D-fructose-1,6-bisphosphate D-glyceraldehyde-3-phosphate-lyase (glycerone-phosphate-forming) | D-fructofuranose 1,6-bisphosphate(4-) ⇌ D-glyceraldehyde 3-phosphate + glycerone phosphate | intracellular | 4.1.2.13 | LGAS_RS02295 or MetaCyc_GHTY_467_MONOMER | -
D-glyceraldehyde-3-phosphate aldose-ketose-isomerase | glycerone phosphate ⇌ D-glyceraldehyde 3-phosphate | intracellular | 5.3.1.1 | tpiA or MetaCyc_GHTY_1306_MONOMER | -
D-Fructose 1-phosphate D-glyceraldehyde-3-phosphate-lyase | D-glyceraldehyde + glycerone phosphate ⇌ D-fructofuranose 1-phosphate(2-) | intracellular | 4.1.2.13 | LGAS_RS02295 | -
Protein-N(pai)-phosphohistidine:sugar N(pai)-phosphotransferase | 2 H(+) + Protein histidine + D-fructofuranose 1-phosphate(2-) ⇌ beta-D-fructofuranose + Protein N(pi)-phospho-L-histidine | intracellular | 2.7.1.69 | LGAS_RS08480 | -
Protein-N(pai)-phosphohistidine:sugar N(pai)-phosphotransferase | 2 H(+) + D-mannopyranose 6-phosphate(2-) + Protein histidine ⇌ D-mannopyranose + Protein N(pi)-phospho-L-histidine | intracellular | 2.7.1.69 | LGAS_RS00570 or LGAS_RS00575 or LGAS_RS00580 or LGAS_RS00585 or LGAS_RS02535 or LGAS_RS02540 or LGAS_RS02545 or LGAS_RS02550 or LGAS_RS08815 or LGAS_RS08820 or LGAS_RS08825 | -
Protein-N(pai)-phosphohistidine:sugar N(pai)-phosphotransferase | 2 H(+) + D-glucitol 6-phosphate + Protein histidine ⇌ D-glucitol + Protein N(pi)-phospho-L-histidine | intracellular | 2.7.1.69 | LGAS_RS06620 | -
ATP:D-mannose 6-phosphotransferase | H(+) + D-mannopyranose 6-phosphate(2-) + ADP ⇌ D-mannopyranose + ATP | intracellular | 2.7.1.1, 2.7.1.7 | LGAS_RS00570 or LGAS_RS00575 or LGAS_RS00580 or LGAS_RS00585 or LGAS_RS02535 or LGAS_RS02540 or LGAS_RS02545 or LGAS_RS02550 or LGAS_RS08815 or LGAS_RS08820 or LGAS_RS08825 | -
ATP:D-fructose 6-phosphotransferase | H(+) + ADP + beta-D-fructofuranose 6-phosphate(2-) ⇌ beta-D-fructofuranose + ATP | intracellular | 2.7.1.1, 2.7.1.4 | LGAS_RS00070 or MetaCyc_GHTY_14_MONOMER | -
ATP:D-fructose 1-phosphotransferase | H(+) + ADP + D-fructofuranose 1-phosphate(2-) ⇌ beta-D-fructofuranose + ATP | intracellular | 2.7.1.3 | LGAS_RS08480 | -
ATP:D-fructose-1-phosphate 6-phosphotransferase | H(+) + D-fructofuranose 1,6-bisphosphate(4-) + ADP ⇌ ATP + D-fructofuranose 1-phosphate(2-) | intracellular | 2.7.1.56 | pfkB or LGAS_RS00785 or pfkB | -
ATP:D-fructose-6-phosphate 1-phosphotransferase | H(+) + D-fructofuranose 1,6-bisphosphate(4-) + ADP ⇌ ATP + beta-D-fructofuranose 6-phosphate(2-) | intracellular | 2.7.1.11 | pfkA or MetaCyc_GHTY_881_MONOMER | -
D-mannose-6-phosphate aldose-ketose-isomerase | beta-D-fructofuranose 6-phosphate(2-) ⇌ D-mannopyranose 6-phosphate(2-) | intracellular | 5.3.1.8 | manA or MetaCyc_GHTY_1263_MONOMER | -
D-mannose 6-phosphate 1,6-phosphomutase | alpha-D-mannose 1-phosphate(2-) ⇌ D-mannopyranose 6-phosphate(2-) | intracellular | 5.4.2.8 | MetaCyc_GHTY_1319_MONOMER | -
D-Fructose-1,6-bisphosphate 1-phosphohydrolase | H2O + D-fructofuranose 1,6-bisphosphate(4-) ⇌ beta-D-fructofuranose 6-phosphate(2-) + phosphate | intracellular | 3.1.3.11 | pfkA or MetaCyc_GHTY_1298_MONOMER | -
diphosphate:D-fructose-6-phosphate 1-phosphotransferase | H(+) + D-fructofuranose 1,6-bisphosphate(4-) + phosphate ⇌ diphosphate(3-) + beta-D-fructofuranose 6-phosphate(2-) | intracellular | 2.7.1.90 | pfkA or MetaCyc_GHTY_881_MONOMER | -
GTP:alpha-D-mannose-1-phosphate guanylyltransferase | H(+) + GTP + alpha-D-mannose 1-phosphate(2-) ⇌ diphosphate(3-) + GDP-alpha-D-mannose | intracellular | 2.7.7.13 | - | -
GDPmannose:mannan 1,4-beta-D-mannosyltransferase | GDP(2-) + 1,4-beta-D-Mannan ⇌ 1,4-beta-D-Mannan + GDP-alpha-D-mannose | intracellular | 2.4.1.- | LGAS_RS07535 | -
R00887 | mannan + GDP-alpha-D-mannose ⇌ mannan + GDP(2-) | intracellular | 2.4.1.- | LGAS_RS07535 | -
R03234 | H(+) + NADPH + L-sorbose 1-phosphate ⇌ D-glucitol 6-phosphate + NADP(+) | intracellular | 1.1.1.- | LGAS_RS07575 | -

Subsystem: Fructose and mannose metabolism